# Cardiolipin Biosynthesis CL(8:0/13:0/i-16:0/18:2(9Z,11Z)) (SMP0669235)

Organism: Rattus norvegicus
Category: Metabolite Pathway / Metabolic
Propagated by homology from SMP0227813

## Summary
Cardiolipin (CL) is an important component of the inner mitochondrial membrane where it constitutes about 20% of the total lipid composition. It is essential for the optimal function of numerous enzymes that are involved in mitochondrial energy metabolism (Wikipedia). Cardiolipin biosynthesis occurs mainly in the mitochondria, but there also exists an alternative synthesis route for CDP-diacylglycerol that takes place in the endoplasmic reticulum. This second route may supplement this pathway. All membrane-localized enzymes are coloured dark green in the image. First, dihydroxyacetone phosphate (or glycerone phosphate) from glycolysis is used by the cytosolic enzyme glycerol-3-phosphate dehydrogenase [NAD(+)] to synthesize sn-glycerol 3-phosphate. Second, the mitochondrial outer membrane enzyme glycerol-3-phosphate acyltransferase esterifies an acyl-group to the sn-1 position of sn-glycerol 3-phosphate to form 1-acyl-sn-glycerol 3-phosphate (lysophosphatidic acid or LPA). Third, the enzyme 1-acyl-sn-glycerol-3-phosphate acyltransferase converts LPA into phosphatidic acid (PA or 1,2-diacyl-sn-glycerol 3-phosphate) by esterifying an acyl-group to the sn-2 position of the glycerol backbone. PA is then transferred to the inner mitochondrial membrane to continue cardiolipin synthesis. Fourth, magnesium-dependent phosphatidate cytidylyltransferase catalyzes the conversion of PA into CDP-diacylglycerol. Fifth, CDP-diacylglycerol--glycerol-3-phosphate 3-phosphatidyltransferase synthesizes phosphatidylglycerophosphate (PGP). Sixth, phosphatidylglycerophosphatase and protein-tyrosine phosphatase dephosphorylates PGP to form phosphatidylglycerol (PG). Last, cardiolipin synthase catalyzes the synthesis of cardiolipin by transferring a phosphatidyl group from a second CDP-diacylglycerol to PG. It requires a divalent metal cation cofactor.

## References
PMID 15057822, PMID 22673903, PMID 15489334, PMID 15632090